R_gnavus (DriesClose/Validation-PaRMMoSaHN): serotonin and melatonin biosynthesis
Organism: an organism or community that the file does not name
6 reactions and 1 gene.

reaction | equation | compartment | EC | gene rule | PMID
L-Tryptophan decarboxy-lyase | H+ + L-Tryptophan → CO2 + Tryptamine | cytosol | 4.1.1.105 | BPNJPA_01635 | -
L-phenylalanine carboxy-lyase (phenylethylamine-forming) | H+ + L-Phenylalanine → CO2 + Phenethylamine | cytosol | 4.1.1.28, 4.1.1.26, 4.1.1.27 | BPNJPA_01635 | -
L-tyrosine carboxy-lyase (tyramine-forming) | H+ + L-Tyrosine → CO2 + Tyramine | cytosol | 4.1.1.28, 4.1.1.25 | BPNJPA_01635 | -
3,4-Dihydroxy-L-phenylalanine carboxy-lyase | H+ + L-Dopa → CO2 + Dopamine | cytosol | 4.1.1.28, 4.1.1.25 | BPNJPA_01635 | -
5-Hydroxy-L-tryptophan decarboxy-lyase | H+ + 5-Hydroxy-L-tryptophan → CO2 + Serotonin | cytosol | 4.1.1.28, 4.1.1.26, 4.1.1.27 | BPNJPA_01635 | -
5-Hydroxykynurenamine decarboxy-lyase | H+ + 5-Hydroxykynurenine → CO2 + 5-Hydroxykynurenamine | cytosol | 4.1.1.28, 4.1.1.26, 4.1.1.27 | BPNJPA_01635 | -